Amino acids and related molecules in Methylotenera versatilis 79
Subsystem of EMBL GEMs Methylotenera versatilis 79, a genome-scale metabolic model of Methylotenera versatilis 79. It holds 3 reactions and 2 genes.
The model file names no subsystems; reactions are grouped by the subsystem or pathway that their identifiers have in BiGG, VMH, KEGG or MetaCyc, so a group may be only a fragment of its pathway.

reaction | equation | compartment | EC | gene rule | PMID
Histidinol phosphate transaminase | L-Glutamate + 3-(Imidazol-4-yl)-2-oxopropyl phosphate → 2-Oxoglutarate + H+ + L-Histidinol phosphate | cytosol | 2.6.1.9 | WP_020168604.1 | -
L methionine S oxide reductase  trdrd | Reduced thioredoxin + L Methionine S oxide → H2O + L-Methionine + Oxidized thioredoxin | cytosol | 1.8.4.13, 1.8.4.14 | WP_020168836.1 | -
L methionine S oxide reductase  H2O2 | Hydrogen peroxide + L-Methionine → H2O + L Methionine S oxide | cytosol | - | WP_020168836.1 | -